One subsystem of Aliivibrio_salmonicida_A_A32_bc76_testmultiplegenomes (TheMEMOLab/SalmonMicrobialGenomeAtlas_SMGA), a genome-scale metabolic model of Aliivibrio salmonicida: 10 reactions and 9 genes.
The model file names no subsystems; reactions are grouped by the subsystem or pathway that their identifiers have in BiGG, VMH, KEGG or MetaCyc, so a group may be only a fragment of its pathway.

1. Thiamin hydrolase, EC 3.5.99.2
   H2O + Thiamin → H+ + 4-Amino-5-hydroxymethyl-2-methylpyrimidine + 4-Methyl-5-(2-hydroxyethyl)-thiazole  (cytosol)
   Genes: Aliivibrio_salmonicida_A_A32_bc76__testmultiplegenomes.RAST.CDS.2926

2. ATP 4 amino 5 hydroxymethyl 2 methylpyrimidine 5 phosphotransferase, EC 2.7.1.49
   ATP + 4-Amino-5-hydroxymethyl-2-methylpyrimidine → H+ + ADP + 4-Amino-2-methyl-5-phosphomethylpyrimidine  (cytosol)
   Genes: Aliivibrio_salmonicida_A_A32_bc76__testmultiplegenomes.RAST.CDS.2922

3. ATP 4 amino 2 methyl 5 phosphomethylpyrimidine phosphotransferase, EC 2.7.4.7
   ATP + H+ + 4-Amino-2-methyl-5-phosphomethylpyrimidine → ADP + 2-Methyl-4-amino-5-hydroxymethylpyrimidine diphosphate  (cytosol)
   Genes: Aliivibrio_salmonicida_A_A32_bc76__testmultiplegenomes.RAST.CDS.2922

4. 2 methyl 4 amino 5 hydroxymethylpyrimidine diphosphate 4 methyl 5 2 phosphoethyl thiazole 2 methyl 4 aminopyridine 5 methenyltransferase, EC 2.5.1.3
   4-Methyl-5-(2-phosphoethyl)-thiazole + 2-Methyl-4-amino-5-hydroxymethylpyrimidine diphosphate → Diphosphate + Thiamin monophosphate  (cytosol)
   Genes: Aliivibrio_salmonicida_A_A32_bc76__testmultiplegenomes.RAST.CDS.25 or Aliivibrio_salmonicida_A_A32_bc76__testmultiplegenomes.RAST.CDS.2928

5. ATP thiamin phosphate phosphotransferase, EC 2.7.4.16
   ATP + H+ + Thiamin monophosphate → ADP + Thiamine diphosphate  (cytosol)
   Genes: Aliivibrio_salmonicida_A_A32_bc76__testmultiplegenomes.RAST.CDS.712

6. thiamine phosphate diphosphorylase, EC 2.5.1.3
   2 H+ + 2-Methyl-4-amino-5-hydroxymethylpyrimidine diphosphate + 2-(2-Carboxy-4-methylthiazol-5-yl)ethyl phosphate → Diphosphate + CO2 + Thiamin monophosphate  (cytosol)
   Genes: Aliivibrio_salmonicida_A_A32_bc76__testmultiplegenomes.RAST.CDS.25 or Aliivibrio_salmonicida_A_A32_bc76__testmultiplegenomes.RAST.CDS.2928

7. thiC gene name, EC 4.1.99.17
   S-Adenosyl-L-methionine + 5-amino-1-(5-phospho-D-ribosyl)imidazole ⇌ H+ + L-Methionine + Formate + 4-Amino-2-methyl-5-phosphomethylpyrimidine + 5'-Deoxyadenosine + Carbon monoxide  (cytosol)
   Genes: Aliivibrio_salmonicida_A_A32_bc76__testmultiplegenomes.RAST.CDS.24

8. ATP 4 methyl 5 2 hydroxyethyl thiazole 2 phosphotransferase, EC 2.7.1.50
   ATP + 4-Methyl-5-(2-hydroxyethyl)-thiazole → H+ + ADP + 4-Methyl-5-(2-phosphoethyl)-thiazole  (cytosol)
   Genes: Aliivibrio_salmonicida_A_A32_bc76__testmultiplegenomes.RAST.CDS.2927

9. ATP thiamine phosphotransferase, EC 2.7.1.89
   ATP + Thiamin → H+ + ADP + Thiamin monophosphate  (cytosol)
   Genes: Aliivibrio_salmonicida_A_A32_bc76__testmultiplegenomes.RAST.CDS.1611

10. 1 Deoxy D xylulose 5 phosphate pyruvate lyase carboxylating, EC 2.2.1.7
   H+ + Pyruvate + Glyceraldehyde 3-phosphate → CO2 + 1-deoxy-D-xylulose 5-phosphate  (cytosol)
   Genes: Aliivibrio_salmonicida_A_A32_bc76__testmultiplegenomes.RAST.CDS.719

Genes: Aliivibrio_salmonicida_A_A32_bc76__testmultiplegenomes.RAST.CDS.712, Aliivibrio_salmonicida_A_A32_bc76__testmultiplegenomes.RAST.CDS.2926, Aliivibrio_salmonicida_A_A32_bc76__testmultiplegenomes.RAST.CDS.1611, Aliivibrio_salmonicida_A_A32_bc76__testmultiplegenomes.RAST.CDS.25, Aliivibrio_salmonicida_A_A32_bc76__testmultiplegenomes.RAST.CDS.2928, Aliivibrio_salmonicida_A_A32_bc76__testmultiplegenomes.RAST.CDS.2922, Aliivibrio_salmonicida_A_A32_bc76__testmultiplegenomes.RAST.CDS.2927, Aliivibrio_salmonicida_A_A32_bc76__testmultiplegenomes.RAST.CDS.719, Aliivibrio_salmonicida_A_A32_bc76__testmultiplegenomes.RAST.CDS.24

Subsystem: Thiamine metabolism